Nitrotoluene degradation - Sphingopyxis sp. 113P3
KEGG pathway sphp00633
Organism: Sphingopyxis sp. 113P3 (Prokaryotes > Bacteria > Alphaproteobacteria > Sphingopyxis)
Derived from the reference map by orthology, which does not show that the pathway is active here.
Class: Metabolism > Xenobiotics biodegradation and metabolism

## Reactions
Trinitrotoluene => 4-Hydroxylamino-2,6-dinitrotoluene. Trinitrotoluene + 2 NADPH + 2 H+ <=> 4-Hydroxylamino-2,6-dinitrotoluene + 2 NADP+ + H2O (R08014, EC 1.-.-.-). Catalysed by N-ethylmaleimide reductase: LH20_21390.
Trinitrotoluene => 4-Hydroxylamino-2,6-dinitrotoluene. Trinitrotoluene + 2 NADH + 2 H+ <=> 4-Hydroxylamino-2,6-dinitrotoluene + 2 NAD+ + H2O (R08017, EC 1.-.-.-). Catalysed by N-ethylmaleimide reductase: LH20_21390.
Trinitrotoluene => 2-Hydroxylamino-4,6-dinitrotoluene. Trinitrotoluene + 2 NADH + 2 H+ <=> 2-Hydroxylamino-4,6-dinitrotoluene + 2 NAD+ + H2O (R08042, EC 1.-.-.-). Catalysed by N-ethylmaleimide reductase: LH20_21390.
